Pathway: Glyoxylate and dicarboxylate metabolism - Secondary endosymbiont of Heteropsylla cubana
KEGG pathway sehc00630
Organism: Secondary endosymbiont of Heteropsylla cubana (Prokaryotes > Bacteria > Enterobacteria > unclassified aphid symbionts)
Derived from the reference map by orthology, which does not show that the pathway is active here.
Class: Metabolism > Carbohydrate metabolism

## Reactions
- Glycine => L-Serine. 5,10-Methylenetetrahydrofolate + Glycine + H2O <=> Tetrahydrofolate + L-Serine (R00945, EC 2.1.2.1). Catalysed by glycine hydroxymethyltransferase: A35E_00364.
- Glycine => Ammonia. Glycine + Tetrahydrofolate + NAD+ <=> 5,10-Methylenetetrahydrofolate + Ammonia + CO2 + NADH + H+ (R01221, EC 1.4.1.27). Catalysed by dihydrolipoyl dehydrogenase: A35E_00246.
